Pathway: Sulfur cycle - Synechococcus elongatus UTEX 2973
KEGG pathway syu01320
Organism: Synechococcus elongatus UTEX 2973 (Prokaryotes > Bacteria > Cyanobacteriota > Synechococcus)
Genes are placed on KEGG's reference pathway by orthology. The organism may not use every step.
Class: Pathway map

Assimilatory sulfate reduction, sulfate => H2S (module M00176, complete in this genome)
1) Sulfate => Adenylyl sulfate. ATP + Sulfate <=> Diphosphate + Adenylyl sulfate (R00529, EC 2.7.7.4). Catalysed by sulfate adenylyltransferase: sat (M744_01540).
2) Adenylyl sulfate => 3'-Phosphoadenylyl sulfate. ATP + Adenylyl sulfate <=> ADP + 3'-Phosphoadenylyl sulfate (R00509, EC 2.7.1.25). Catalysed by adenylylsulfate kinase: M744_12020.
3) 3'-Phosphoadenylyl sulfate => Sulfite. Thioredoxin + 3'-Phosphoadenylyl sulfate <=> Thioredoxin disulfide + Sulfite + Adenosine 3',5'-bisphosphate (R02021, EC 1.8.4.8). Catalysed by phosphoadenosine phosphosulfate reductase: M744_03705.
4) Sulfite => Hydrogen sulfide. Hydrogen sulfide + 6 Oxidized ferredoxin + 3 H2O <=> Sulfite + 6 Reduced ferredoxin + 6 H+ (R00859, EC 1.8.7.1). Catalysed by sulfite reductase (ferredoxin): M744_03000.

Further reactions
* Hydrogen sulfide => L-Cysteine. O-Acetyl-L-serine + Hydrogen sulfide <=> L-Cysteine + Acetate (R00897, EC 2.5.1.47). Catalysed by cysteine synthase: M744_02200, M744_08325, M744_14020, M744_14065.

Modules complete in this genome
* Cysteine biosynthesis, serine => cysteine (M00021)
* Assimilatory sulfate reduction, sulfate => H2S (M00176)
